Pathway: Biosynthesis of secondary metabolites - Billgrantia antri (part 3 of 3)
KEGG pathway hsv01110
Organism: Billgrantia antri (Prokaryotes > Bacteria > other Gammaproteobacteria > Billgrantia)
Projected from a reference pathway through KEGG orthologs, so not all of it need apply to this organism.

Further reactions:
* CDP-diacylglycerol <=> Phosphatidylserine. CDP-diacylglycerol + L-Serine <=> CMP + Phosphatidylserine (R01800, EC 2.7.8.8). Catalysed by CDP-diacylglycerol---serine O-phosphatidyltransferase: pssA (HNO53_18780).
* Phosphatidylserine <=> Phosphatidylethanolamine. Phosphatidylserine <=> Phosphatidylethanolamine + CO2 (R02055, EC 4.1.1.65). Catalysed by phosphatidylserine decarboxylase: psd (HNO53_15305).
* Phosphatidate <=> CDP-diacylglycerol. CTP + Phosphatidate <=> Diphosphate + CDP-diacylglycerol (R01799, EC 2.7.7.41). Catalysed by phosphatidate cytidylyltransferase: HNO53_02420.
* Phosphatidate <=> 1-Acyl-sn-glycerol 3-phosphate. Phosphatidate + CoA <=> 1-Acyl-sn-glycerol 3-phosphate + Acyl-CoA (R02241, EC 2.3.1.51). Catalysed by 1-acyl-sn-glycerol-3-phosphate acyltransferase: HNO53_18500.
* 1,2-Diacyl-sn-glycerol <=> Phosphatidate. ATP + 1,2-Diacyl-sn-glycerol <=> ADP + Phosphatidate (R02240, EC 2.7.1.107). Catalysed by diacylglycerol kinase (ATP): HNO53_19485.
* Phosphatidylcholine <=> (9Z,12Z,15Z)-Octadecatrienoic acid. Phosphatidylcholine + H2O <=> 1-Acyl-sn-glycero-3-phosphocholine + (9Z,12Z,15Z)-Octadecatrienoic acid (R07859, EC 3.1.1.4). Catalysed by phospholipase A1/A2: HNO53_07855.
* Phosphatidylcholine <=> (9Z,12Z,15Z)-Octadecatrienoic acid. Phosphatidylcholine + H2O <=> 2-Acyl-sn-glycero-3-phosphocholine + (9Z,12Z,15Z)-Octadecatrienoic acid (R07860, EC 3.1.1.32). Catalysed by phospholipase A1/A2: HNO53_07855.
* ADP <=> ATP. ATP + NDP <=> ADP + Nucleoside triphosphate (R00331, EC 2.7.4.6). Catalysed by nucleoside-diphosphate kinase: ndk (HNO53_17980).
* L-Glutamate 5-semialdehyde <=> L-Glutamyl 5-phosphate. L-Glutamate 5-semialdehyde + Orthophosphate + NADP+ <=> L-Glutamyl 5-phosphate + NADPH + H+ (R03313, EC 1.2.1.41). Catalysed by glutamate-5-semialdehyde dehydrogenase: HNO53_13500.
* N-Acetyl-L-glutamate 5-semialdehyde <=> N-Acetyl-L-glutamate 5-phosphate. N-Acetyl-L-glutamate 5-semialdehyde + Orthophosphate + NADP+ <=> N-Acetyl-L-glutamate 5-phosphate + NADPH + H+ (R03443, EC 1.2.1.38). Catalysed by N-acetyl-gamma-glutamyl-phosphate reductase: HNO53_21350.
* sn-Glycerol 3-phosphate <=> Glycerone phosphate. sn-Glycerol 3-phosphate + NAD+ <=> Glycerone phosphate + NADH + H+ (R00842, EC 1.1.1.94). Catalysed by glycerol-3-phosphate dehydrogenase (NAD(P)+): HNO53_15085.
* sn-Glycerol 3-phosphate <=> Glycerone phosphate. sn-Glycerol 3-phosphate + NADP+ <=> Glycerone phosphate + NADPH + H+ (R00844, EC 1.1.1.94). Catalysed by glycerol-3-phosphate dehydrogenase (NAD(P)+): HNO53_15085.
* sn-Glycerol 3-phosphate <=> Glycerone phosphate. sn-Glycerol 3-phosphate + FAD <=> Glycerone phosphate + FADH2 (R00848, EC 1.1.5.3). Catalysed by glycerol-3-phosphate dehydrogenase: glpD (HNO53_11505), HNO53_14460.
* sn-Glycerol 3-phosphate <=> 1-Acyl-sn-glycerol 3-phosphate. sn-Glycerol 3-phosphate + Acyl-CoA <=> 1-Acyl-sn-glycerol 3-phosphate + CoA (R00851, EC 2.3.1.15). Catalysed by glycerol-3-phosphate O-acyltransferase: plsB (HNO53_04285).
* sn-Glycerol 3-phosphate <=> 1-Acyl-sn-glycerol 3-phosphate. Acyl phosphate + sn-Glycerol 3-phosphate <=> 1-Acyl-sn-glycerol 3-phosphate + Orthophosphate (R12241, EC 2.3.1.275). Catalysed by acyl phosphate:glycerol-3-phosphate acyltransferase: plsY (HNO53_04870).
* D-Ribulose 5-phosphate <=> D-Xylulose 5-phosphate (R01529, EC 5.1.3.1). Catalysed by ribulose-phosphate 3-epimerase: rpe (HNO53_14955).
* 2-Polyprenyl-6-methoxyphenol <=> 2-Polyprenyl-6-methoxy-1,4-benzoquinone. 2-Polyprenyl-6-methoxyphenol + Oxygen <=> 2-Polyprenyl-6-methoxy-1,4-benzoquinone + H2O (R08773, EC 1.14.13.-). Catalysed by 2-octaprenyl-6-methoxyphenol hydroxylase: ubiH.
* 2-Polyprenyl-6-methoxy-1,4-benzoquinone <=> 2-Polyprenyl-3-methyl-6-methoxy-1,4-benzoquinone. 2-Polyprenyl-6-methoxy-1,4-benzoquinone + S-Adenosyl-L-methionine <=> 2-Polyprenyl-3-methyl-6-methoxy-1,4-benzoquinone + S-Adenosyl-L-homocysteine (R08774). Catalysed by demethylmenaquinone methyltransferase / 2-methoxy-6-polyprenyl-1,4-benzoquinol methylase: ubiE.
* 2-Polyprenyl-3-methyl-6-methoxy-1,4-benzoquinone <=> 2-Polyprenyl-3-methyl-5-hydroxy-6-methoxy-1,4-benzoquinone. 2-Polyprenyl-3-methyl-6-methoxy-1,4-benzoquinone + Reduced acceptor + Oxygen <=> 2-Polyprenyl-3-methyl-5-hydroxy-6-methoxy-1,4-benzoquinone + Acceptor + H2O (R08775, EC 1.14.13.-). Catalysed by 3-demethoxyubiquinol 3-hydroxylase: coq7.
* D-Fructose 6-phosphate <=> D-Fructose 1,6-bisphosphate. ATP + D-Fructose 6-phosphate <=> ADP + D-Fructose 1,6-bisphosphate (R00756, EC 2.7.1.11). Catalysed by ATP-dependent phosphofructokinase / diphosphate-dependent phosphofructokinase: HNO53_13535.
* D-Fructose 1,6-bisphosphate <=> Glycerone phosphate + D-Glyceraldehyde 3-phosphate (R01068, EC 4.1.2.13). Catalysed by fructose-bisphosphate aldolase, class II: HNO53_01750; fructose-bisphosphate aldolase, class I: HNO53_01775.
* D-Glyceraldehyde 3-phosphate <=> Glycerone phosphate (R01015, EC 5.3.1.1). Catalysed by triosephosphate isomerase (TIM): HNO53_19985.
* D-Glyceraldehyde 3-phosphate <=> 3-Phospho-D-glyceroyl phosphate. D-Glyceraldehyde 3-phosphate + Orthophosphate + NAD+ <=> 3-Phospho-D-glyceroyl phosphate + NADH + H+ (R01061, EC 1.2.1.12). Catalysed by glyceraldehyde 3-phosphate dehydrogenase (phosphorylating): HNO53_13380, gap (HNO53_20135).
* D-Glyceraldehyde 3-phosphate + D-Fructose 6-phosphate <=> D-Erythrose 4-phosphate + D-Xylulose 5-phosphate. D-Fructose 6-phosphate + D-Glyceraldehyde 3-phosphate <=> D-Erythrose 4-phosphate + D-Xylulose 5-phosphate (R01067, EC 2.2.1.1). Catalysed by transketolase: tkt (HNO53_01780), tkt (HNO53_17740).
* D-Glyceraldehyde 3-phosphate + Sedoheptulose 7-phosphate <=> D-Xylulose 5-phosphate + D-Ribose 5-phosphate. Sedoheptulose 7-phosphate + D-Glyceraldehyde 3-phosphate <=> D-Ribose 5-phosphate + D-Xylulose 5-phosphate (R01641, EC 2.2.1.1). Catalysed by transketolase: tkt.
* D-Ribose 5-phosphate <=> 5-Phospho-alpha-D-ribose 1-diphosphate. ATP + D-Ribose 5-phosphate <=> AMP + 5-Phospho-alpha-D-ribose 1-diphosphate (R01049, EC 2.7.6.1). Catalysed by ribose-phosphate pyrophosphokinase: HNO53_14125, HNO53_14645.
* D-Ribose 5-phosphate <=> D-Ribulose 5-phosphate (R01056, EC 5.3.1.6). Catalysed by ribose 5-phosphate isomerase A: rpiA (HNO53_00090); ribose 5-phosphate isomerase B: HNO53_17730.
* D-Glyceraldehyde 3-phosphate + Sedoheptulose 7-phosphate <=> D-Erythrose 4-phosphate + D-Fructose 6-phosphate. Sedoheptulose 7-phosphate + D-Glyceraldehyde 3-phosphate <=> D-Erythrose 4-phosphate + D-Fructose 6-phosphate (R08575, EC 2.2.1.2). Catalysed by transaldolase: tal (HNO53_07030), tal (HNO53_08030), tal (HNO53_17735).
* D-Fructose 6-phosphate <=> D-Fructose 1,6-bisphosphate. Diphosphate + D-Fructose 6-phosphate <=> Orthophosphate + D-Fructose 1,6-bisphosphate (R00764, EC 2.7.1.90). Catalysed by ATP-dependent phosphofructokinase / diphosphate-dependent phosphofructokinase: HNO53_13535.
* 2-Oxoadipate <=> Glutaryl-CoA. 2-Oxoadipate + CoA + NAD+ <=> Glutaryl-CoA + CO2 + NADH + H+ (R01933, EC 1.2.1.-). Catalysed by dihydrolipoyl dehydrogenase: HNO53_03415, lpdA; 2-oxoglutarate dehydrogenase E2 component (dihydrolipoamide succinyltransferase): odhB.
* Glutaryl-CoA <=> Crotonoyl-CoA. Glutaryl-CoA + Electron-transferring flavoprotein <=> Crotonoyl-CoA + Reduced electron-transferring flavoprotein + CO2 (R02488, EC 1.3.8.6). Catalysed by glutaryl-CoA dehydrogenase: HNO53_11260.
* Indole <=> L-Tryptophan. L-Serine + Indole <=> L-Tryptophan + H2O (R00674, EC 4.2.1.20). Catalysed by tryptophan synthase alpha chain: HNO53_03915, HNO53_13225; tryptophan synthase beta chain: trpB.
* L-Arginine <=> Agmatine. L-Arginine <=> Agmatine + CO2 (R00566, EC 4.1.1.19). Catalysed by arginine decarboxylase: speA (HNO53_19655).
* Agmatine <=> N-Carbamoylputrescine. Agmatine + H2O <=> N-Carbamoylputrescine + Ammonia (R01416, EC 3.5.3.12). Catalysed by agmatine deiminase: HNO53_08165, aguA (HNO53_14015).
* Agmatine <=> N1-[(S)-3-amino-3-carboxypropyl]agmatine. N1-[(S)-3-amino-3-carboxypropyl]agmatine + NADP+ + H2O <=> Agmatine + L-Aspartate 4-semialdehyde + NADPH + H+ (R13291, EC 1.5.1.55). Catalysed by carboxyaminopropylagmatine dehydrogenase: HNO53_20115.
* N1-[(S)-3-amino-3-carboxypropyl]agmatine <=> N1-(3-Aminopropyl)agmatine. N1-[(S)-3-amino-3-carboxypropyl]agmatine <=> N1-(3-Aminopropyl)agmatine + CO2 (R13284, EC 4.1.1.127). Catalysed by carboxyaminopropylagmatine decarboxylase: nspC (HNO53_20120).
* Prephenate <=> 3-(4-Hydroxyphenyl)pyruvate. Prephenate + NAD+ <=> 3-(4-Hydroxyphenyl)pyruvate + CO2 + NADH + H+ (R01728, EC 1.3.1.12). Catalysed by cyclohexadieny/prephenate dehydrogenase / 3-phosphoshikimate 1-carboxyvinyltransferase: HNO53_09115.
* Isocitrate <=> Oxalosuccinate. Isocitrate + NADP+ <=> Oxalosuccinate + NADPH + H+ (R01899, EC 1.1.1.42). Catalysed by isocitrate dehydrogenase: icd (HNO53_07490).
* Oxalosuccinate <=> 2-Oxoglutarate. Oxalosuccinate <=> 2-Oxoglutarate + CO2 (R00268, EC 1.1.1.42). Catalysed by isocitrate dehydrogenase: icd.
* (S)-Malate <=> Fumarate. (S)-Malate <=> Fumarate + H2O (R01082, EC 4.2.1.2). Catalysed by fumarate hydratase, class I: HNO53_09985; fumarate hydratase, class II: HNO53_11515.
* D-Glucose 1-phosphate <=> alpha-D-Glucose 6-phosphate (R00959, EC 5.4.2.2). Catalysed by phosphomannomutase / phosphoglucomutase: HNO53_02265, HNO53_09300.
* alpha-D-Glucose 6-phosphate <=> beta-D-Glucose 6-phosphate (R02739, EC 5.1.3.15, 5.3.1.9). Catalysed by glucose-6-phosphate 1-epimerase: HNO53_16030; glucose-6-phosphate isomerase: pgi (HNO53_15380), pgi (HNO53_20150).
* beta-D-Glucose 6-phosphate <=> D-Glucono-1,5-lactone 6-phosphate. beta-D-Glucose 6-phosphate + NADP+ <=> D-Glucono-1,5-lactone 6-phosphate + NADPH + H+ (R02736, EC 1.1.1.363, 1.1.1.49). Catalysed by glucose-6-phosphate 1-dehydrogenase: zwf (HNO53_16075).
* D-Glucono-1,5-lactone 6-phosphate <=> 6-Phospho-D-gluconate. D-Glucono-1,5-lactone 6-phosphate + H2O <=> 6-Phospho-D-gluconate (R02035, EC 3.1.1.31). Catalysed by 6-phosphogluconolactonase: pgl (HNO53_16070).
* beta-D-Glucose 6-phosphate <=> D-Glucono-1,5-lactone 6-phosphate. beta-D-Glucose 6-phosphate + NAD+ <=> D-Glucono-1,5-lactone 6-phosphate + NADH + H+ (R10907, EC 1.1.1.363). Catalysed by glucose-6-phosphate 1-dehydrogenase: zwf.
* alpha-D-Glucose 6-phosphate <=> beta-D-Fructose 6-phosphate (R02740, EC 5.3.1.9). Catalysed by glucose-6-phosphate isomerase: pgi.
* alpha-D-Glucose 6-phosphate <=> D-Fructose 6-phosphate (R13199, EC 5.3.1.9). Catalysed by glucose-6-phosphate isomerase: pgi.
* D-Glucose 1-phosphate <=> D-Glucose 6-phosphate (R08639, EC 5.4.2.2). Catalysed by phosphomannomutase / phosphoglucomutase: HNO53_02265, HNO53_09300.
* D-Glucose 6-phosphate <=> D-Glucose. ATP + D-Glucose <=> ADP + D-Glucose 6-phosphate (R00299, EC 2.7.1.2). Catalysed by glucokinase: glk (HNO53_16025).
* D-Glucono-1,5-lactone <=> D-Gluconic acid. D-Glucono-1,5-lactone + H2O <=> D-Gluconic acid (R01519, EC 3.1.1.17). Catalysed by gluconolactonase: HNO53_01490.
* D-Gluconic acid <=> 6-Phospho-D-gluconate. ATP + D-Gluconic acid <=> ADP + 6-Phospho-D-gluconate (R01737, EC 2.7.1.12). Catalysed by gluconokinase: HNO53_08870.
* D-Glucose <=> D-Glucono-1,5-lactone. D-Glucose + Ubiquinone <=> D-Glucono-1,5-lactone + Ubiquinol (R06620, EC 1.1.5.2). Catalysed by quinoprotein glucose dehydrogenase: HNO53_20175.
* D-Glucose 6-phosphate <=> D-Fructose 6-phosphate (R00771, EC 5.3.1.9). Catalysed by glucose-6-phosphate isomerase: pgi.
* 1D-myo-Inositol 3-phosphate <=> myo-Inositol. 1D-myo-Inositol 3-phosphate + H2O <=> myo-Inositol + Orthophosphate (R01187, EC 3.1.3.25). Catalysed by myo-inositol-1(or 4)-monophosphatase: HNO53_09920, HNO53_17950.
* Starch <=> D-Glucose 1-phosphate. Starch + Orthophosphate <=> Amylose + D-Glucose 1-phosphate (R02111, EC 2.4.1.1). Catalysed by 4-alpha-glucanotransferase: malQ (HNO53_16240).
* L-Homoserine <=> O-Succinyl-L-homoserine. Succinyl-CoA + L-Homoserine <=> CoA + O-Succinyl-L-homoserine (R01777, EC 2.3.1.46). Catalysed by homoserine O-acetyltransferase/O-succinyltransferase: HNO53_18875, HNO53_19850.
* Succinate <=> Succinyl-CoA. ATP + Succinate + CoA <=> ADP + Orthophosphate + Succinyl-CoA (R00405, EC 6.2.1.5). Catalysed by succinyl-CoA synthetase alpha subunit: sucD (HNO53_07205); succinyl-CoA synthetase beta subunit: sucC (HNO53_07200).
* Succinate <=> Fumarate. Quinone + Succinate <=> Hydroquinone + Fumarate (R02164, EC 1.3.5.1). Catalysed by succinate dehydrogenase flavoprotein subunit: HNO53_07175; succinate dehydrogenase iron-sulfur subunit: HNO53_07180; succinate dehydrogenase cytochrome b subunit: sdhC (HNO53_07165); succinate dehydrogenase membrane anchor subunit: sdhD (HNO53_07170).
* L-Threonine <=> 2-Oxobutanoate. L-Threonine <=> 2-Oxobutanoate + Ammonia (R00996, EC 4.3.1.19). Catalysed by threonine dehydratase: ilvA, HNO53_08930, eutB.
* Links Echinenone and 3'-Hydroxyechinenone. Echinenone + 2 Reduced ferredoxin + H+ + Oxygen <=> 3'-Hydroxyechinenone + 2 Oxidized ferredoxin + H2O (R07561, EC 1.14.15.24). Catalysed by beta-carotene 3-hydroxylase: HNO53_17320.
* Links 3'-Hydroxyechinenone and Adonixanthin. 3'-Hydroxyechinenone + 2 Reduced ferredoxin + H+ + Oxygen <=> Adonixanthin + 2 Oxidized ferredoxin + H2O (R07569, EC 1.14.15.24). Catalysed by beta-carotene 3-hydroxylase: HNO53_17320.
* Echinenone <=> 3-Hydroxyechinenone. Echinenone + 2 Reduced ferredoxin + H+ + Oxygen <=> 3-Hydroxyechinenone + 2 Oxidized ferredoxin + H2O (R07562, EC 1.14.15.24). Catalysed by beta-carotene 3-hydroxylase: HNO53_17320.
* 3-Hydroxyechinenone <=> Adonixanthin. 3-Hydroxyechinenone + 2 Reduced ferredoxin + H+ + Oxygen <=> Adonixanthin + 2 Oxidized ferredoxin + H2O (R07570, EC 1.14.15.24). Catalysed by beta-carotene 3-hydroxylase: HNO53_17320.
* Zeaxanthin <=> Zeaxanthin diglucoside. Zeaxanthin + 2 UDP-glucose <=> Zeaxanthin diglucoside + 2 UDP (R07574, EC 2.4.1.276). Catalysed by zeaxanthin glucosyltransferase: HNO53_17300.
* Penicillin <=> Penicilloic acid. Penicillin + H2O <=> Penicilloic acid (R06363, EC 3.5.2.6). Catalysed by beta-lactamase class A: HNO53_08850.
* Fe-coproporphyrin III <=> Coproporphyrin III. Fe-coproporphyrin III + 2 H+ <=> Coproporphyrin III + Fe2+ (R11329, EC 4.99.1.9). Catalysed by protoporphyrin/coproporphyrin ferrochelatase: HNO53_04680.
* Aminofructose 6-phosphate <=> Iminoerythrose 4-phosphate. Aminofructose 6-phosphate + D-Ribose 5-phosphate <=> Iminoerythrose 4-phosphate + Sedoheptulose 7-phosphate (R06590, EC 2.2.1.1). Catalysed by transketolase: tkt.
* AMP <=> ADP. ATP + AMP <=> 2 ADP (R00127, EC 2.7.4.3). Catalysed by adenylate kinase: adk (HNO53_04270).
* IMP <=> 1-(5'-Phosphoribosyl)-5-formamido-4-imidazolecarboxamide. IMP + H2O <=> 1-(5'-Phosphoribosyl)-5-formamido-4-imidazolecarboxamide (R01127, EC 3.5.4.10). Catalysed by phosphoribosylaminoimidazolecarboxamide formyltransferase / IMP cyclohydrolase: purH (HNO53_13580).
* IMP <=> Xanthosine 5'-phosphate. IMP + NAD+ + H2O <=> Xanthosine 5'-phosphate + NADH + H+ (R01130, EC 1.1.1.205). Catalysed by IMP dehydrogenase: guaB (HNO53_02970).
* Xanthosine 5'-phosphate <=> Xanthine. Xanthosine 5'-phosphate + Diphosphate <=> Xanthine + 5-Phospho-alpha-D-ribose 1-diphosphate (R02142, EC 2.4.2.22, 2.4.2.8). Catalysed by hypoxanthine phosphoribosyltransferase: HNO53_11345; xanthine phosphoribosyltransferase: gpt (HNO53_11440).
* Xanthosine 5'-phosphate <=> Xanthosine. Xanthosine 5'-phosphate + H2O <=> Xanthosine + Orthophosphate (R02719, EC 3.1.3.5). Catalysed by 5'-nucleotidase: HNO53_17280; 5'/3'-nucleotidase: surE (HNO53_15990).
* Xanthosine <=> Xanthine. Xanthosine + Orthophosphate <=> Xanthine + alpha-D-Ribose 1-phosphate (R02297, EC 2.4.2.1). Catalysed by purine-nucleoside phosphorylase: deoD (HNO53_00855).
* L-Asparagine <=> L-Aspartate. L-Asparagine + H2O <=> L-Aspartate + Ammonia (R00485, EC 3.5.1.1). Catalysed by L-asparaginase: HNO53_11165.
* Sulfate <=> Adenylyl sulfate. ATP + Sulfate <=> Diphosphate + Adenylyl sulfate (R00529, EC 2.7.7.4). Catalysed by sulfate adenylyltransferase subunit 1: cysN (HNO53_15465); sulfate adenylyltransferase subunit 2: cysD (HNO53_15470).
* L-Asparagine <=> L-Aspartate. ATP + L-Aspartate + L-Glutamine + H2O <=> AMP + Diphosphate + L-Asparagine + L-Glutamate (R00578, EC 6.3.5.4). Catalysed by asparagine synthase (glutamine-hydrolysing): HNO53_09815.
* N-Acetylornithine <=> L-Ornithine. N-Acetylornithine + H2O <=> Acetate + L-Ornithine (R00669, EC 3.5.1.16). Catalysed by acetylornithine deacetylase: argE (HNO53_06580), HNO53_07920.
* Ethanol <=> Acetaldehyde. Ethanol + NAD+ <=> Acetaldehyde + NADH + H+ (R00754, EC 1.1.1.1). Catalysed by alcohol dehydrogenase: HNO53_03560; S-(hydroxymethyl)glutathione dehydrogenase / alcohol dehydrogenase: HNO53_04940, HNO53_19030; alcohol dehydrogenase, propanol-preferring: HNO53_03560, HNO53_14425, adhP (HNO53_16485); alcohol / (R,R)-butanediol / aldehyde dehydrogenase: HNO53_05865.
* 5-Phosphoribosylamine <=> 5-Phospho-alpha-D-ribose 1-diphosphate. 5-Phosphoribosylamine + Diphosphate + L-Glutamate <=> L-Glutamine + 5-Phospho-alpha-D-ribose 1-diphosphate + H2O (R01072, EC 2.4.2.14). Catalysed by amidophosphoribosyltransferase: purF (HNO53_13200).
* L-Leucine <=> 4-Methyl-2-oxopentanoate. L-Leucine + H2O + NAD+ <=> 4-Methyl-2-oxopentanoate + Ammonia + NADH + H+ (R01088, EC 1.4.1.9). Catalysed by leucine dehydrogenase: HNO53_10010.
* L-Leucine <=> 4-Methyl-2-oxopentanoate. L-Leucine + 2-Oxoglutarate <=> 4-Methyl-2-oxopentanoate + L-Glutamate (R01090, EC 2.6.1.42). Catalysed by branched-chain amino acid aminotransferase: HNO53_11805, HNO53_18205.
* Butanoyl-CoA <=> Crotonoyl-CoA. Butanoyl-CoA + NAD+ <=> Crotonoyl-CoA + NADH + H+ (R01171, EC 1.3.1.44). Catalysed by enoyl-[acyl-carrier protein] reductase / trans-2-enoyl-CoA reductase (NAD+): HNO53_17875.
* alpha-D-Glucose <=> beta-D-Glucose (R01602, EC 5.1.3.3). Catalysed by aldose 1-epimerase: HNO53_06475, HNO53_06555.
* beta-D-Glucose <=> beta-D-Glucose 6-phosphate. ATP + beta-D-Glucose <=> ADP + beta-D-Glucose 6-phosphate (R01600, EC 2.7.1.2). Catalysed by glucokinase: glk.
* Apo-[acyl-carrier protein] <=> Acyl-carrier protein. CoA + Apo-[acyl-carrier protein] <=> Adenosine 3',5'-bisphosphate + Acyl-carrier protein (R01625, EC 2.7.8.7). Catalysed by enterobactin synthetase component D / holo-[acyl-carrier protein] synthase: HNO53_14905.
* alpha-D-Glucose <=> alpha-D-Glucose 6-phosphate. ATP + alpha-D-Glucose <=> ADP + alpha-D-Glucose 6-phosphate (R01786, EC 2.7.1.2). Catalysed by glucokinase: glk.
* (S)-3-Hydroxybutanoyl-CoA <=> Acetoacetyl-CoA. (S)-3-Hydroxybutanoyl-CoA + NAD+ <=> Acetoacetyl-CoA + NADH + H+ (R01975, EC 1.1.1.35). Catalysed by 3-hydroxyacyl-CoA dehydrogenase / enoyl-CoA hydratase / 3-hydroxybutyryl-CoA epimerase / enoyl-CoA isomerase: fadB (HNO53_14695).
* N-Acetylornithine <=> N-Acetyl-L-glutamate 5-semialdehyde. N-Acetylornithine + 2-Oxoglutarate <=> N-Acetyl-L-glutamate 5-semialdehyde + L-Glutamate (R02283, EC 2.6.1.11). Catalysed by acetylornithine/N-succinyldiaminopimelate aminotransferase: HNO53_17860.
* (R,R)-Butane-2,3-diol <=> (R)-Acetoin. (R,R)-Butane-2,3-diol + NAD+ <=> (R)-Acetoin + NADH + H+ (R02946, EC 1.1.1.4). Catalysed by (R,R)-butanediol dehydrogenase / meso-butanediol dehydrogenase / diacetyl reductase: HNO53_11955; alcohol / (R,R)-butanediol / aldehyde dehydrogenase: HNO53_05865.
* (S)-3-Hydroxybutanoyl-CoA <=> Crotonoyl-CoA. (S)-3-Hydroxybutanoyl-CoA <=> Crotonoyl-CoA + H2O (R03026, EC 4.2.1.150, 4.2.1.17). Catalysed by short-chain-enoyl-CoA hydratase: HNO53_06750, HNO53_14225; 3-hydroxyacyl-CoA dehydrogenase / enoyl-CoA hydratase / 3-hydroxybutyryl-CoA epimerase / enoyl-CoA isomerase: fadB.
* Links (S)-2-Methylbutanoyl-CoA and CoA. (S)-2-Methylbutanoyl-CoA + Enzyme N6-(dihydrolipoyl)lysine <=> CoA + [Dihydrolipoyllysine-residue (2-methylpropanoyl)transferase] S-(2-methylbutanoyl)dihydrolipoyllysine (R03174, EC 2.3.1.168). Catalysed by 2-oxoisovalerate dehydrogenase E2 component (dihydrolipoyl transacylase): HNO53_10665.
* 5-Phosphoribosylamine <=> 5'-Phosphoribosylglycinamide. ATP + 5-Phosphoribosylamine + Glycine <=> ADP + Orthophosphate + 5'-Phosphoribosylglycinamide (R04144, EC 6.3.4.13). Catalysed by phosphoribosylamine---glycine ligase: purD (HNO53_04775).
* 5'-Phosphoribosylglycinamide <=> 5'-Phosphoribosyl-N-formylglycinamide. 10-Formyltetrahydrofolate + 5'-Phosphoribosylglycinamide <=> Tetrahydrofolate + 5'-Phosphoribosyl-N-formylglycinamide (R04325, EC 2.1.2.2). Catalysed by phosphoribosylglycinamide formyltransferase 1: purN (HNO53_11560).
* 5'-Phosphoribosyl-N-formylglycinamide <=> 2-(Formamido)-N1-(5'-phosphoribosyl)acetamidine. ATP + 5'-Phosphoribosyl-N-formylglycinamide + L-Glutamine + H2O <=> ADP + Orthophosphate + 2-(Formamido)-N1-(5'-phosphoribosyl)acetamidine + L-Glutamate (R04463, EC 6.3.5.3). Catalysed by phosphoribosylformylglycinamidine synthase: purL (HNO53_04090).
* 2-(Formamido)-N1-(5'-phosphoribosyl)acetamidine <=> Aminoimidazole ribotide. ATP + 2-(Formamido)-N1-(5'-phosphoribosyl)acetamidine <=> ADP + Orthophosphate + Aminoimidazole ribotide (R04208, EC 6.3.3.1). Catalysed by phosphoribosylformylglycinamidine cyclo-ligase: purM (HNO53_11555).
* Aminoimidazole ribotide <=> 5-Carboxyamino-1-(5-phospho-D-ribosyl)imidazole. ATP + Aminoimidazole ribotide + HCO3- <=> ADP + Orthophosphate + 5-Carboxyamino-1-(5-phospho-D-ribosyl)imidazole (R07404, EC 6.3.4.18). Catalysed by 5-(carboxyamino)imidazole ribonucleotide synthase: HNO53_17110.
* 5-Carboxyamino-1-(5-phospho-D-ribosyl)imidazole <=> 1-(5-Phospho-D-ribosyl)-5-amino-4-imidazolecarboxylate (R07405, EC 5.4.99.18). Catalysed by 5-(carboxyamino)imidazole ribonucleotide mutase: purE (HNO53_17115).
* 1-(5-Phospho-D-ribosyl)-5-amino-4-imidazolecarboxylate <=> 1-(5'-Phosphoribosyl)-5-amino-4-(N-succinocarboxamide)-imidazole. ATP + 1-(5-Phospho-D-ribosyl)-5-amino-4-imidazolecarboxylate + L-Aspartate <=> ADP + Orthophosphate + 1-(5'-Phosphoribosyl)-5-amino-4-(N-succinocarboxamide)-imidazole (R04591, EC 6.3.2.6). Catalysed by phosphoribosylaminoimidazole-succinocarboxamide synthase: purC (HNO53_04190).
* 1-(5'-Phosphoribosyl)-5-amino-4-(N-succinocarboxamide)-imidazole <=> 1-(5'-Phosphoribosyl)-5-amino-4-imidazolecarboxamide. 1-(5'-Phosphoribosyl)-5-amino-4-(N-succinocarboxamide)-imidazole <=> Fumarate + 1-(5'-Phosphoribosyl)-5-amino-4-imidazolecarboxamide (R04559, EC 4.3.2.2). Catalysed by adenylosuccinate lyase: purB (HNO53_07450).
* 1-(5'-Phosphoribosyl)-5-amino-4-imidazolecarboxamide <=> 1-(5'-Phosphoribosyl)-5-formamido-4-imidazolecarboxamide. 10-Formyltetrahydrofolate + 1-(5'-Phosphoribosyl)-5-amino-4-imidazolecarboxamide <=> Tetrahydrofolate + 1-(5'-Phosphoribosyl)-5-formamido-4-imidazolecarboxamide (R04560, EC 2.1.2.3). Catalysed by phosphoribosylaminoimidazolecarboxamide formyltransferase / IMP cyclohydrolase: purH.
* (2S,3S)-3-Hydroxy-2-methylbutanoyl-CoA <=> 2-Methylacetoacetyl-CoA. (2S,3S)-3-Hydroxy-2-methylbutanoyl-CoA + NAD+ <=> 2-Methylacetoacetyl-CoA + NADH + H+ (R04203, EC 1.1.1.35). Catalysed by 3-hydroxyacyl-CoA dehydrogenase / enoyl-CoA hydratase / 3-hydroxybutyryl-CoA epimerase / enoyl-CoA isomerase: fadB.
* (2S,3S)-3-Hydroxy-2-methylbutanoyl-CoA <=> 2-Methylbut-2-enoyl-CoA. (2S,3S)-3-Hydroxy-2-methylbutanoyl-CoA <=> 2-Methylbut-2-enoyl-CoA + H2O (R04204, EC 4.2.1.17). Catalysed by 3-hydroxyacyl-CoA dehydrogenase / enoyl-CoA hydratase / 3-hydroxybutyryl-CoA epimerase / enoyl-CoA isomerase: fadB.
* 2-Octaprenyl-6-methoxy-1,4-benzoquinone <=> 2-Octaprenyl-3-methyl-6-methoxy-1,4-benzoquinone. 2-Octaprenyl-6-methoxy-1,4-benzoquinone + S-Adenosyl-L-methionine <=> 2-Octaprenyl-3-methyl-6-methoxy-1,4-benzoquinone + S-Adenosyl-L-homocysteine (R04990). Catalysed by demethylmenaquinone methyltransferase / 2-methoxy-6-polyprenyl-1,4-benzoquinol methylase: ubiE.
* Ethanol <=> Acetaldehyde. Ethanol + 2 Ferricytochrome c <=> 2 Ferrocytochrome c + Acetaldehyde + 2 H+ (R05198, EC 1.1.2.8). Catalysed by alcohol dehydrogenase (cytochrome c): HNO53_16495.
* 2-Octaprenyl-3-methyl-5-hydroxy-6-methoxy-1,4-benzoquinone <=> Ubiquinone-8. 2-Octaprenyl-3-methyl-5-hydroxy-6-methoxy-1,4-benzoquinone + S-Adenosyl-L-methionine <=> Ubiquinone-8 + S-Adenosyl-L-homocysteine (R05614, EC 2.1.1.64). Catalysed by 2-polyprenyl-6-hydroxyphenyl methylase / 3-demethylubiquinone-9 3-methyltransferase: ubiG.
* meso-2,3-Butanediol <=> (S)-Acetoin. meso-2,3-Butanediol + NAD+ <=> (S)-Acetoin + NADH + H+ (R10504, EC 1.1.1.-). Catalysed by (R,R)-butanediol dehydrogenase / meso-butanediol dehydrogenase / diacetyl reductase: HNO53_11955.
* Dihydro-heme d1 <=> Heme d1. Dihydro-heme d1 + Acceptor <=> Heme d1 + Reduced acceptor (R12698). Catalysed by dihydro-heme d1 dehydrogenase: HNO53_00960.
* UDP-glucose <=> D-Glucose 1-phosphate. UTP + D-Glucose 1-phosphate <=> Diphosphate + UDP-glucose (R00289, EC 2.7.7.9). Catalysed by UTP--glucose-1-phosphate uridylyltransferase: galU (HNO53_10110).
* D-Fructose <=> D-Fructose 6-phosphate. ATP + D-Fructose <=> ADP + D-Fructose 6-phosphate (R00760, EC 2.7.1.4). Catalysed by fructokinase: HNO53_16040.
* Sucrose <=> D-Fructose. Sucrose + H2O <=> D-Fructose + D-Glucose (R00801, EC 3.2.1.20). Catalysed by alpha-glucosidase: HNO53_16400, HNO53_17715.
* (S)-3-Methyl-2-oxopentanoic acid + Enzyme N6-(lipoyl)lysine <=> [Dihydrolipoyllysine-residue (2-methylpropanoyl)transferase] S-(2-methylbutanoyl)dihydrolipoyllysine + CO2 (R04225, EC 1.2.4.4). Catalysed by 2-oxoisovalerate dehydrogenase E1 component subunit alpha: HNO53_10675; 2-oxoisovalerate dehydrogenase E1 component subunit beta: HNO53_10670; 2-oxoisovalerate dehydrogenase E1 component: HNO53_14735.
* Prephytoene diphosphate <=> all-trans-Phytoene + Diphosphate (R07270, EC 2.5.1.32). Catalysed by 15-cis-phytoene synthase: HNO53_17315.
* Enzyme N6-(dihydrolipoyl)lysine + NAD+ <=> Enzyme N6-(lipoyl)lysine + NADH + H+ (R07618, EC 1.8.1.4). Catalysed by dihydrolipoyl dehydrogenase: HNO53_03415, lpdA.

Other genes on the map:
* glpE (HNO53_04850): thiosulfate sulfurtransferase GlpE [K02439; EC 2.8.1.1]
* plsX (HNO53_08265): phosphate acyltransferase PlsX [K03621; EC 2.3.1.274]
* HNO53_07010: L-iditol 2-dehydrogenase [K08261; EC 1.1.99.21, 1.1.99.22]
* HNO53_08160: carbon-nitrogen hydrolase [K12251; EC 3.5.1.53]
* HNO53_01575: peptidase C45 acyl-coenzyme A--6-aminopenicillanic acid acyl-transferase [K19200]
* HNO53_00725: sterol-binding protein [K24843]

Modules complete in this genome:
* Valine/isoleucine biosynthesis, pyruvate => valine / 2-oxobutanoate => isoleucine (M00019)
* Cysteine biosynthesis, serine => cysteine (M00021)
* Shikimate pathway, phosphoenolpyruvate + erythrose-4P => chorismate (M00022)
* Tryptophan biosynthesis, chorismate => tryptophan (M00023)
* Riboflavin biosynthesis, plants and bacteria, GTP => riboflavin/FMN/FAD (M00125)
* C10-C20 isoprenoid biosynthesis, bacteria (M00364)
* Histidine biosynthesis, PRPP => histidine (M00026)
* Ubiquinone biosynthesis, prokaryotes, chorismate (+ polyprenyl-PP) => ubiquinol (M00117)
* Pantothenate biosynthesis, valine/L-aspartate => pantothenate (M00119)
* Threonine biosynthesis, aspartate => homoserine => threonine (M00018)
* Heme biosynthesis, plants and bacteria, glutamate => heme (M00121)
* C5 isoprenoid biosynthesis, non-mevalonate pathway (M00096)
* Lycopene biosynthesis, geranylgeranyl-PP => lycopene (M00097)
* Leucine biosynthesis, 2-oxoisovalerate => 2-oxoisocaproate (M00432)
* Siroheme biosynthesis, glutamyl-tRNA => siroheme (M00846)
* Ubiquinone biosynthesis, O2-independent, prokaryotes, chorismate (+ polyprenyl-PP) => ubiquinol (M00989)
* Zeaxanthin biosynthesis, lycopene => beta-carotene => zeaxanthin (M01045)
